A KEGG organism pathway
Organism: Oceanimonas sp. GK1 (Prokaryotes > Bacteria > other Gammaproteobacteria > Oceanimonas) (part 1 of 3)
Projected from a reference pathway through KEGG orthologs, so not all of it need apply to this organism.

Reaction sequence 1:
1) L-Glutamate <=> L-Glutamyl-tRNA(Glu). tRNA(Glu) + L-Glutamate + ATP <=> L-Glutamyl-tRNA(Glu) + Diphosphate + AMP (R05578, EC 6.1.1.17). Catalysed by glutamyl-tRNA synthetase: GU3_05545.
2) L-Glutamyl-tRNA(Glu) <=> (S)-4-Amino-5-oxopentanoate. L-Glutamyl-tRNA(Glu) + NADPH + H+ <=> (S)-4-Amino-5-oxopentanoate + tRNA(Glu) + NADP+ (R04109, EC 1.2.1.70). Catalysed by glutamyl-tRNA reductase: hemA (GU3_06260).
3) (S)-4-Amino-5-oxopentanoate <=> 5-Aminolevulinate. 5-Aminolevulinate <=> (S)-4-Amino-5-oxopentanoate (R02272, EC 5.4.3.8). Catalysed by glutamate-1-semialdehyde 2,1-aminomutase: GU3_03855.
4) 5-Aminolevulinate <=> Porphobilinogen. 2 5-Aminolevulinate <=> Porphobilinogen + 2 H2O (R00036, EC 4.2.1.24). Catalysed by porphobilinogen synthase: GU3_00775.
5) Porphobilinogen <=> Hydroxymethylbilane. 4 Porphobilinogen + H2O <=> Hydroxymethylbilane + 4 Ammonia (R00084, EC 2.5.1.61). Catalysed by hydroxymethylbilane synthase: hemC (GU3_02410).
6) Hydroxymethylbilane <=> Uroporphyrinogen III. Hydroxymethylbilane <=> Uroporphyrinogen III + H2O (R03165, EC 4.2.1.75). Catalysed by uroporphyrinogen-III synthase: GU3_02405.
7) Uroporphyrinogen III <=> Coproporphyrinogen III. Uroporphyrinogen III <=> Coproporphyrinogen III + 4 CO2 (R03197, EC 4.1.1.37). Catalysed by uroporphyrinogen decarboxylase: hemE (GU3_05085).
8) Coproporphyrinogen III <=> Protoporphyrinogen IX. Coproporphyrinogen III + Oxygen <=> Protoporphyrinogen IX + 2 CO2 + 2 H2O (R03220, EC 1.3.3.3). Catalysed by coproporphyrinogen III oxidase: GU3_00030. Alternatively: Coproporphyrinogen III + 2 S-Adenosyl-L-methionine <=> Protoporphyrinogen IX + 2 CO2 + 2 L-Methionine + 2 5'-Deoxyadenosine (R06895, EC 1.3.98.3). Catalysed by oxygen-independent coproporphyrinogen III oxidase: GU3_02655.
9) Protoporphyrinogen IX <=> Protoporphyrin. Protoporphyrinogen IX + 3 Quinone <=> Protoporphyrin + 3 Hydroquinone (R09489, EC 1.3.5.3). Catalysed by menaquinone-dependent protoporphyrinogen oxidase: GU3_01830.
10) Protoporphyrin <=> Heme. Protoporphyrin + Fe2+ <=> Heme + 2 H+ (R00310, EC 4.98.1.1). Catalysed by protoporphyrin/coproporphyrin ferrochelatase: GU3_11600.

Reaction sequence 2:
1) Pyruvate <=> (S)-2-Acetolactate. (S)-2-Acetolactate + CO2 <=> 2 Pyruvate (R00226, EC 2.2.1.6). Catalysed by acetolactate synthase I/II/III large subunit: GU3_02360, GU3_16035; acetolactate synthase I/III small subunit: ilvH (GU3_16030); acetolactate synthase II small subunit: ilvM (GU3_02365).
2) (S)-2-Acetolactate <=> 3-Hydroxy-3-methyl-2-oxobutanoic acid (R05071, EC 1.1.1.86). Catalysed by ketol-acid reductoisomerase: GU3_00715.
3) 3-Hydroxy-3-methyl-2-oxobutanoic acid <=> (R)-2,3-Dihydroxy-3-methylbutanoate. (R)-2,3-Dihydroxy-3-methylbutanoate + NADP+ <=> 3-Hydroxy-3-methyl-2-oxobutanoic acid + NADPH + H+ (R04440, EC 1.1.1.86). Catalysed by ketol-acid reductoisomerase: GU3_00715.
  Alternative to steps 2-3: (S)-2-Acetolactate => (R)-2,3-Dihydroxy-3-methylbutanoate. (R)-2,3-Dihydroxy-3-methylbutanoate + NADP+ <=> (S)-2-Acetolactate + NADPH + H+ (R04439, EC 1.1.1.86). Catalysed by ketol-acid reductoisomerase: GU3_00715.
4) (R)-2,3-Dihydroxy-3-methylbutanoate <=> 3-Methyl-2-oxobutanoic acid. (R)-2,3-Dihydroxy-3-methylbutanoate <=> 3-Methyl-2-oxobutanoic acid + H2O (R04441, EC 4.2.1.9). Catalysed by dihydroxy-acid dehydratase: GU3_01905, GU3_02375.
5) 3-Methyl-2-oxobutanoic acid <=> L-Valine. L-Valine + 2-Oxoglutarate <=> 3-Methyl-2-oxobutanoic acid + L-Glutamate (R01214, EC 2.6.1.42). Catalysed by branched-chain amino acid aminotransferase: GU3_02370.
6) New starting compound: 2-Oxobutanoate <=> (S)-2-Aceto-2-hydroxybutanoate. Pyruvate + 2-Oxobutanoate <=> (S)-2-Aceto-2-hydroxybutanoate + CO2 (R08648, EC 2.2.1.6). Catalysed by acetolactate synthase I/II/III large subunit: GU3_02360, GU3_16035; acetolactate synthase I/III small subunit: ilvH; acetolactate synthase II small subunit: ilvM.
7) (S)-2-Aceto-2-hydroxybutanoate <=> (R)-3-Hydroxy-3-methyl-2-oxopentanoate (R05069, EC 1.1.1.86). Catalysed by ketol-acid reductoisomerase: GU3_00715.
8) (R)-3-Hydroxy-3-methyl-2-oxopentanoate <=> (R)-2,3-Dihydroxy-3-methylpentanoate. (R)-2,3-Dihydroxy-3-methylpentanoate + NADP+ <=> (R)-3-Hydroxy-3-methyl-2-oxopentanoate + NADPH + H+ (R05068, EC 1.1.1.86). Catalysed by ketol-acid reductoisomerase: GU3_00715.
9) (R)-2,3-Dihydroxy-3-methylpentanoate <=> (S)-3-Methyl-2-oxopentanoic acid. (R)-2,3-Dihydroxy-3-methylpentanoate <=> (S)-3-Methyl-2-oxopentanoic acid + H2O (R05070, EC 4.2.1.9). Catalysed by dihydroxy-acid dehydratase: GU3_01905, GU3_02375.
10) (S)-3-Methyl-2-oxopentanoic acid <=> L-Isoleucine. L-Isoleucine + 2-Oxoglutarate <=> (S)-3-Methyl-2-oxopentanoic acid + L-Glutamate (R02199, EC 2.6.1.42). Catalysed by branched-chain amino acid aminotransferase: GU3_02370.

Reaction sequence 3:
1) 5-Phospho-alpha-D-ribose 1-diphosphate <=> 1-(5-Phospho-D-ribosyl)-ATP. 1-(5-Phospho-D-ribosyl)-ATP + Diphosphate <=> ATP + 5-Phospho-alpha-D-ribose 1-diphosphate (R01071, EC 2.4.2.17). Catalysed by ATP phosphoribosyltransferase: hisG (GU3_10015).
2) 1-(5-Phospho-D-ribosyl)-ATP <=> Phosphoribosyl-AMP. 1-(5-Phospho-D-ribosyl)-ATP + H2O <=> Phosphoribosyl-AMP + Diphosphate (R04035, EC 3.6.1.31). Catalysed by phosphoribosyl-AMP cyclohydrolase / phosphoribosyl-ATP pyrophosphohydrolase: GU3_09980.
3) Phosphoribosyl-AMP <=> 5-(5-Phospho-D-ribosylaminoformimino)-1-(5-phosphoribosyl)-imidazole-4-carboxamide. Phosphoribosyl-AMP + H2O <=> 5-(5-Phospho-D-ribosylaminoformimino)-1-(5-phosphoribosyl)-imidazole-4-carboxamide (R04037, EC 3.5.4.19). Catalysed by phosphoribosyl-AMP cyclohydrolase / phosphoribosyl-ATP pyrophosphohydrolase: GU3_09980.
4) 5-(5-Phospho-D-ribosylaminoformimino)-1-(5-phosphoribosyl)-imidazole-4-carboxamide <=> N-(5'-Phospho-D-1'-ribulosylformimino)-5-amino-1-(5''-phospho-D-ribosyl)-4-imidazolecarboxamide (R04640, EC 5.3.1.16). Catalysed by phosphoribosylformimino-5-aminoimidazole carboxamide ribotide isomerase: GU3_09990.
5) N-(5'-Phospho-D-1'-ribulosylformimino)-5-amino-1-(5''-phospho-D-ribosyl)-4-imidazolecarboxamide <=> D-erythro-1-(Imidazol-4-yl)glycerol 3-phosphate. N-(5'-Phospho-D-1'-ribulosylformimino)-5-amino-1-(5''-phospho-D-ribosyl)-4-imidazolecarboxamide + L-Glutamine <=> D-erythro-1-(Imidazol-4-yl)glycerol 3-phosphate + 1-(5'-Phosphoribosyl)-5-amino-4-imidazolecarboxamide + L-Glutamate (R04558, EC 4.3.2.10). Catalysed by imidazole glycerol-phosphate synthase subunit HisF: GU3_09985; imidazole glycerol-phosphate synthase subunit HisH: GU3_09995.
6) D-erythro-1-(Imidazol-4-yl)glycerol 3-phosphate <=> 3-(Imidazol-4-yl)-2-oxopropyl phosphate. D-erythro-1-(Imidazol-4-yl)glycerol 3-phosphate <=> 3-(Imidazol-4-yl)-2-oxopropyl phosphate + H2O (R03457, EC 4.2.1.19). Catalysed by imidazoleglycerol-phosphate dehydratase / histidinol-phosphatase: GU3_10000.
7) 3-(Imidazol-4-yl)-2-oxopropyl phosphate <=> L-Histidinol phosphate. L-Histidinol phosphate + 2-Oxoglutarate <=> 3-(Imidazol-4-yl)-2-oxopropyl phosphate + L-Glutamate (R03243, EC 2.6.1.9). Catalysed by histidinol-phosphate aminotransferase: GU3_10005, GU3_11280.
8) L-Histidinol phosphate <=> L-Histidinol. L-Histidinol phosphate + H2O <=> L-Histidinol + Orthophosphate (R03013, EC 3.1.3.15). Catalysed by imidazoleglycerol-phosphate dehydratase / histidinol-phosphatase: GU3_10000; histidinol-phosphatase: GU3_14470.
9) L-Histidinol <=> L-Histidinal. L-Histidinol + NAD+ <=> L-Histidinal + NADH + H+ (R03012, EC 1.1.1.23). Catalysed by histidinol dehydrogenase: GU3_10010.
10) L-Histidinal <=> L-Histidine. L-Histidinal + H2O + NAD+ <=> L-Histidine + NADH + H+ (R01163, EC 1.1.1.23). Catalysed by histidinol dehydrogenase: GU3_10010.

Reaction sequence 4:
1) GTP <=> 2,5-Diamino-6-(5-phospho-D-ribosylamino)pyrimidin-4(3H)-one. GTP + 4 H2O <=> Formate + 2,5-Diamino-6-(5-phospho-D-ribosylamino)pyrimidin-4(3H)-one + 2 Orthophosphate (R00425, EC 3.5.4.25). Catalysed by GTP cyclohydrolase II: GU3_11705; 3,4-dihydroxy 2-butanone 4-phosphate synthase / GTP cyclohydrolase II: GU3_05765.
2) 2,5-Diamino-6-(5-phospho-D-ribosylamino)pyrimidin-4(3H)-one <=> 5-Amino-6-(5'-phosphoribosylamino)uracil. 2,5-Diamino-6-(5-phospho-D-ribosylamino)pyrimidin-4(3H)-one + H2O <=> 5-Amino-6-(5'-phosphoribosylamino)uracil + Ammonia (R03459, EC 3.5.4.26). Catalysed by diaminohydroxyphosphoribosylaminopyrimidine deaminase / 5-amino-6-(5-phosphoribosylamino)uracil reductase: GU3_05755.
3) 5-Amino-6-(5'-phosphoribosylamino)uracil <=> 5-Amino-6-(5'-phospho-D-ribitylamino)uracil. 5-Amino-6-(5'-phospho-D-ribitylamino)uracil + NADP+ <=> 5-Amino-6-(5'-phosphoribosylamino)uracil + NADPH + H+ (R03458, EC 1.1.1.193). Catalysed by diaminohydroxyphosphoribosylaminopyrimidine deaminase / 5-amino-6-(5-phosphoribosylamino)uracil reductase: GU3_05755.
4) 5-Amino-6-(5'-phospho-D-ribitylamino)uracil <=> 5-Amino-6-(1-D-ribitylamino)uracil. 5-Amino-6-(5'-phospho-D-ribitylamino)uracil + H2O <=> 5-Amino-6-(1-D-ribitylamino)uracil + Orthophosphate (R07280, EC 3.1.3.104). Catalysed by FMN hydrolase / 5-amino-6-(5-phospho-D-ribitylamino)uracil phosphatase: GU3_02450.
5) New starting compound: D-Ribulose 5-phosphate <=> L-3,4-Dihydroxybutan-2-one 4-phosphate. D-Ribulose 5-phosphate <=> L-3,4-Dihydroxybutan-2-one 4-phosphate + Formate (R07281, EC 4.1.99.12). Catalysed by 3,4-dihydroxy 2-butanone 4-phosphate synthase / GTP cyclohydrolase II: GU3_05765.
6) 5-Amino-6-(1-D-ribitylamino)uracil + L-3,4-Dihydroxybutan-2-one 4-phosphate <=> 6,7-Dimethyl-8-(D-ribityl)lumazine. 5-Amino-6-(1-D-ribitylamino)uracil + L-3,4-Dihydroxybutan-2-one 4-phosphate <=> 6,7-Dimethyl-8-(D-ribityl)lumazine + 2 H2O + Orthophosphate (R04457, EC 2.5.1.78). Catalysed by 6,7-dimethyl-8-ribityllumazine synthase: GU3_05805.
7) 6,7-Dimethyl-8-(D-ribityl)lumazine <=> Riboflavin. 2 6,7-Dimethyl-8-(D-ribityl)lumazine <=> Riboflavin + 5-Amino-6-(1-D-ribitylamino)uracil (R00066, EC 2.5.1.9). Catalysed by riboflavin synthase: GU3_05760, GU3_10130.
8) Riboflavin <=> FMN. ATP + Riboflavin <=> ADP + FMN (R00549, EC 2.7.1.26). Catalysed by riboflavin kinase / FMN adenylyltransferase: GU3_04770.
9) FMN <=> FAD. ATP + FMN <=> Diphosphate + FAD (R00161, EC 2.7.7.2). Catalysed by riboflavin kinase / FMN adenylyltransferase: GU3_04770.

Reaction sequence 5:
1) Chorismate <=> 4-Hydroxybenzoate. 4-Hydroxybenzoate + Pyruvate <=> Chorismate (R01302, EC 4.1.3.40). Catalysed by chorismate lyase: GU3_03300.
2) 4-Hydroxybenzoate + all-trans-Polyprenyl diphosphate <=> 4-Hydroxy-3-polyprenylbenzoate. all-trans-Polyprenyl diphosphate + 4-Hydroxybenzoate <=> 4-Hydroxy-3-polyprenylbenzoate + Diphosphate (R05000, EC 2.5.1.39). Catalysed by 4-hydroxybenzoate polyprenyltransferase: ubiA (GU3_03305).
3) 4-Hydroxy-3-polyprenylbenzoate <=> 2-Polyprenylphenol. 2-Polyprenylphenol + CO2 <=> 4-Hydroxy-3-polyprenylbenzoate (R04985, EC 4.1.1.98). Catalysed by 4-hydroxy-3-polyprenylbenzoate decarboxylase: GU3_00740; flavin prenyltransferase: GU3_03765.
4) 2-Polyprenylphenol <=> 2-Polyprenyl-6-hydroxyphenol. 2-Polyprenylphenol + NADPH + H+ + Oxygen <=> 2-Polyprenyl-6-hydroxyphenol + NADP+ + H2O (R08768, EC 1.14.13.240). Catalysed by 2-polyprenylphenol 6-hydroxylase: GU3_07445.
5) 2-Polyprenyl-6-hydroxyphenol <=> 2-Polyprenyl-6-methoxyphenol. 2-Polyprenyl-6-hydroxyphenol + S-Adenosyl-L-methionine <=> 2-Polyprenyl-6-methoxyphenol + S-Adenosyl-L-homocysteine (R08769, EC 2.1.1.222). Catalysed by 2-polyprenyl-6-hydroxyphenyl methylase / 3-demethylubiquinone-9 3-methyltransferase: GU3_11295.
6) 2-Polyprenyl-6-methoxyphenol <=> 2-Methoxy-6-all-trans-polyprenyl-1,4-benzoquinol. 2-Polyprenyl-6-methoxyphenol + Oxygen <=> 2-Methoxy-6-all-trans-polyprenyl-1,4-benzoquinol + H2O (R12658, EC 1.14.13.-). Catalysed by 2-octaprenyl-6-methoxyphenol hydroxylase: GU3_07440.
7) 2-Methoxy-6-all-trans-polyprenyl-1,4-benzoquinol <=> 5-Methoxy-2-methyl-3-(all-trans-polyprenyl)benzene-1,4-diol. S-Adenosyl-L-methionine + 2-Methoxy-6-all-trans-polyprenyl-1,4-benzoquinol <=> S-Adenosyl-L-homocysteine + 5-Methoxy-2-methyl-3-(all-trans-polyprenyl)benzene-1,4-diol (R09737, EC 2.1.1.201). Catalysed by demethylmenaquinone methyltransferase / 2-methoxy-6-polyprenyl-1,4-benzoquinol methylase: GU3_00810.
8) 5-Methoxy-2-methyl-3-(all-trans-polyprenyl)benzene-1,4-diol <=> 3-Demethylubiquinol. 5-Methoxy-2-methyl-3-(all-trans-polyprenyl)benzene-1,4-diol + Reduced acceptor + Oxygen <=> 3-Demethylubiquinol + Acceptor + H2O (R12067, EC 1.14.99.60). Catalysed by 3-demethoxyubiquinol 3-hydroxylase: GU3_06225.
9) 3-Demethylubiquinol <=> Ubiquinol. S-Adenosyl-L-methionine + 3-Demethylubiquinol <=> S-Adenosyl-L-homocysteine + Ubiquinol (R12657, EC 2.1.1.64). Catalysed by 2-polyprenyl-6-hydroxyphenyl methylase / 3-demethylubiquinone-9 3-methyltransferase: GU3_11295.

Reaction sequence 6:
1) L-Glutamyl-tRNA(Glu) <=> (S)-4-Amino-5-oxopentanoate. Reaction R04109 (hemA), as in step 2 of reaction sequence 1.
2) (S)-4-Amino-5-oxopentanoate <=> 5-Aminolevulinate. Reaction R02272 (GU3_03855), as in step 3 of reaction sequence 1.
3) 5-Aminolevulinate <=> Porphobilinogen. Reaction R00036 (GU3_00775), as in step 4 of reaction sequence 1.
4) Porphobilinogen <=> Hydroxymethylbilane. Reaction R00084 (hemC), as in step 5 of reaction sequence 1.
5) Hydroxymethylbilane <=> Uroporphyrinogen III. Reaction R03165 (GU3_02405), as in step 6 of reaction sequence 1.
6) Uroporphyrinogen III <=> Precorrin 2. 2 S-Adenosyl-L-methionine + Uroporphyrinogen III <=> 2 S-Adenosyl-L-homocysteine + Precorrin 2 (R03194, EC 2.1.1.107). Catalysed by uroporphyrin-III C-methyltransferase / precorrin-2 dehydrogenase / sirohydrochlorin ferrochelatase: GU3_03745; uroporphyrin-III C-methyltransferase: GU3_02400.
7) Precorrin 2 <=> Sirohydrochlorin. Precorrin 2 + NAD+ <=> Sirohydrochlorin + NADH + H+ (R03947, EC 1.3.1.76). Catalysed by uroporphyrin-III C-methyltransferase / precorrin-2 dehydrogenase / sirohydrochlorin ferrochelatase: GU3_03745.
8) Sirohydrochlorin <=> Siroheme. Siroheme + 2 H+ <=> Fe2+ + Sirohydrochlorin (R02864, EC 4.99.1.4). Catalysed by uroporphyrin-III C-methyltransferase / precorrin-2 dehydrogenase / sirohydrochlorin ferrochelatase: GU3_03745.

Reaction sequence 7:
1) Phosphoenolpyruvate + D-Erythrose 4-phosphate <=> 2-Dehydro-3-deoxy-D-arabino-heptonate 7-phosphate. Phosphoenolpyruvate + D-Erythrose 4-phosphate + H2O <=> 2-Dehydro-3-deoxy-D-arabino-heptonate 7-phosphate + Orthophosphate (R01826, EC 2.5.1.54). Catalysed by 3-deoxy-7-phosphoheptulonate synthase: GU3_06095, GU3_08260, GU3_13175.
2) 2-Dehydro-3-deoxy-D-arabino-heptonate 7-phosphate <=> 3-Dehydroquinate. 2-Dehydro-3-deoxy-D-arabino-heptonate 7-phosphate <=> 3-Dehydroquinate + Orthophosphate (R03083, EC 4.2.3.4). Catalysed by 3-dehydroquinate synthase: aroB (GU3_14935).
3) 3-Dehydroquinate <=> 3-Dehydroshikimate. 3-Dehydroquinate <=> 3-Dehydroshikimate + H2O (R03084, EC 4.2.1.10). Catalysed by 3-dehydroquinate dehydratase II: GU3_05700.
4) 3-Dehydroshikimate <=> Shikimate. Shikimate + NADP+ <=> 3-Dehydroshikimate + NADPH + H+ (R02413, EC 1.1.1.25). Catalysed by shikimate dehydrogenase: aroE (GU3_00020).
5) Shikimate <=> Shikimate 3-phosphate. ATP + Shikimate <=> ADP + Shikimate 3-phosphate (R02412, EC 2.7.1.71). Catalysed by shikimate kinase: aroK (GU3_14940).
6) Shikimate 3-phosphate <=> 5-O-(1-Carboxyvinyl)-3-phosphoshikimate. Phosphoenolpyruvate + Shikimate 3-phosphate <=> Orthophosphate + 5-O-(1-Carboxyvinyl)-3-phosphoshikimate (R03460, EC 2.5.1.19). Catalysed by 3-phosphoshikimate 1-carboxyvinyltransferase: GU3_11275.
7) 5-O-(1-Carboxyvinyl)-3-phosphoshikimate <=> Chorismate. 5-O-(1-Carboxyvinyl)-3-phosphoshikimate <=> Chorismate + Orthophosphate (R01714, EC 4.2.3.5). Catalysed by chorismate synthase: GU3_10830.

Reaction sequence 8:
1) Chorismate <=> Anthranilate. Chorismate + Ammonia <=> Anthranilate + Pyruvate + H2O (R00985, EC 4.1.3.27). Catalysed by anthranilate synthase component I: GU3_12570; anthranilate synthase component II: GU3_12575. Alternatively: Chorismate + L-Glutamine <=> Anthranilate + Pyruvate + L-Glutamate (R00986, EC 4.1.3.27). Catalysed by anthranilate synthase component I: GU3_12570; anthranilate synthase component II: GU3_12575.
2) Anthranilate <=> N-(5-Phospho-D-ribosyl)anthranilate. N-(5-Phospho-D-ribosyl)anthranilate + Diphosphate <=> Anthranilate + 5-Phospho-alpha-D-ribose 1-diphosphate (R01073, EC 2.4.2.18). Catalysed by anthranilate phosphoribosyltransferase: trpD (GU3_12580).
3) N-(5-Phospho-D-ribosyl)anthranilate <=> 1-(2-Carboxyphenylamino)-1-deoxy-D-ribulose 5-phosphate (R03509, EC 5.3.1.24). Catalysed by indole-3-glycerol phosphate synthase / phosphoribosylanthranilate isomerase: GU3_12585.
4) 1-(2-Carboxyphenylamino)-1-deoxy-D-ribulose 5-phosphate <=> Indoleglycerol phosphate. 1-(2-Carboxyphenylamino)-1-deoxy-D-ribulose 5-phosphate <=> Indoleglycerol phosphate + CO2 + H2O (R03508, EC 4.1.1.48). Catalysed by indole-3-glycerol phosphate synthase / phosphoribosylanthranilate isomerase: GU3_12585.
5) Indoleglycerol phosphate <=> L-Tryptophan. L-Serine + Indoleglycerol phosphate <=> L-Tryptophan + D-Glyceraldehyde 3-phosphate + H2O (R02722, EC 4.2.1.20). Catalysed by tryptophan synthase alpha chain: GU3_12595; tryptophan synthase beta chain: GU3_02985, GU3_12590.

Reaction sequence 9:
1) Acetyl-CoA + Oxaloacetate <=> Citrate. Citrate + CoA <=> Acetyl-CoA + H2O + Oxaloacetate (R00351, EC 2.3.3.1, 2.3.3.5). Catalysed by citrate synthase: gltA (GU3_09280); 2-methylcitrate synthase: GU3_08855, GU3_09925.
2) Citrate <=> cis-Aconitate. Citrate <=> cis-Aconitate + H2O (R01325, EC 4.2.1.3). Catalysed by aconitate hydratase: GU3_07390; aconitate hydratase 2 / 2-methylisocitrate dehydratase: GU3_15320.
3) cis-Aconitate <=> Isocitrate. Isocitrate <=> cis-Aconitate + H2O (R01900, EC 4.2.1.3). Catalysed by aconitate hydratase: GU3_07390; aconitate hydratase 2 / 2-methylisocitrate dehydratase: GU3_15320.
4) Isocitrate <=> Glyoxylate. Isocitrate <=> Succinate + Glyoxylate (R00479, EC 4.1.3.1). Catalysed by isocitrate/methylisocitrate lyase: GU3_06460.
5) Acetyl-CoA + Glyoxylate <=> (S)-Malate. (S)-Malate + CoA <=> Acetyl-CoA + H2O + Glyoxylate (R00472, EC 2.3.3.9). Catalysed by malate synthase: GU3_13065.
6) (S)-Malate <=> Oxaloacetate. (S)-Malate + NAD+ <=> Oxaloacetate + NADH + H+ (R00342, EC 1.1.1.37). Catalysed by malate dehydrogenase: GU3_15230.

Reaction sequence 10:
1) L-Aspartate <=> 4-Phospho-L-aspartate. ATP + L-Aspartate <=> ADP + 4-Phospho-L-aspartate (R00480, EC 2.7.2.4). Catalysed by aspartate kinase: GU3_11455, GU3_11955; bifunctional aspartokinase / homoserine dehydrogenase 1: thrA (GU3_07365); bifunctional aspartokinase / homoserine dehydrogenase 2: metL (GU3_01035).
2) 4-Phospho-L-aspartate <=> L-Aspartate 4-semialdehyde. L-Aspartate 4-semialdehyde + Orthophosphate + NADP+ <=> 4-Phospho-L-aspartate + NADPH + H+ (R02291, EC 1.2.1.11). Catalysed by aspartate-semialdehyde dehydrogenase: GU3_13720.
3) L-Aspartate 4-semialdehyde <=> L-Homoserine. L-Homoserine + NAD+ <=> L-Aspartate 4-semialdehyde + NADH + H+ (R01773, EC 1.1.1.3). Catalysed by bifunctional aspartokinase / homoserine dehydrogenase 1: thrA; bifunctional aspartokinase / homoserine dehydrogenase 2: metL. Alternatively: L-Homoserine + NADP+ <=> L-Aspartate 4-semialdehyde + NADPH + H+ (R01775, EC 1.1.1.3). Catalysed by bifunctional aspartokinase / homoserine dehydrogenase 1: thrA; bifunctional aspartokinase / homoserine dehydrogenase 2: metL.
4) L-Homoserine <=> O-Phospho-L-homoserine. ATP + L-Homoserine <=> ADP + O-Phospho-L-homoserine (R01771, EC 2.7.1.39). Catalysed by homoserine kinase: GU3_07370.
5) O-Phospho-L-homoserine <=> L-Threonine. O-Phospho-L-homoserine + H2O <=> L-Threonine + Orthophosphate (R01466, EC 4.2.3.1). Catalysed by threonine synthase: GU3_07375.

Reaction sequence 11:
1) L-Valine <=> 3-Methyl-2-oxobutanoic acid. Reaction R01214 (GU3_02370), as in step 5 of reaction sequence 2.
2) 3-Methyl-2-oxobutanoic acid <=> 2-Dehydropantoate. 5,10-Methylenetetrahydrofolate + 3-Methyl-2-oxobutanoic acid + H2O <=> Tetrahydrofolate + 2-Dehydropantoate (R01226, EC 2.1.2.11). Catalysed by 3-methyl-2-oxobutanoate hydroxymethyltransferase: panB (GU3_03800).
3) 2-Dehydropantoate <=> (R)-Pantoate. (R)-Pantoate + NADP+ <=> 2-Dehydropantoate + NADPH + H+ (R02472, EC 1.1.1.169). Catalysed by 2-dehydropantoate 2-reductase: GU3_03115, GU3_05925.
4) New starting compound: L-Aspartate <=> beta-Alanine. L-Aspartate <=> beta-Alanine + CO2 (R00489, EC 4.1.1.11). Catalysed by aspartate 1-decarboxylase: GU3_03790.
5) (R)-Pantoate + beta-Alanine <=> Pantothenate. ATP + (R)-Pantoate + beta-Alanine <=> AMP + Diphosphate + Pantothenate (R02473, EC 6.3.2.1). Catalysed by pantoate--beta-alanine ligase: panC (GU3_03795).

Reaction sequence 12:
1) 3-Methyl-2-oxobutanoic acid + Acetyl-CoA <=> alpha-Isopropylmalate. alpha-Isopropylmalate + CoA <=> Acetyl-CoA + 3-Methyl-2-oxobutanoic acid + H2O (R01213, EC 2.3.3.13). Catalysed by 2-isopropylmalate synthase: GU3_16040.
2) alpha-Isopropylmalate <=> (2R,3S)-3-Isopropylmalate. alpha-Isopropylmalate <=> 2-Isopropylmaleate + H2O (R03968, EC 4.2.1.33). Catalysed by 3-isopropylmalate/(R)-2-methylmalate dehydratase large subunit: GU3_16050; 3-isopropylmalate/(R)-2-methylmalate dehydratase small subunit: GU3_16055. Then: (2R,3S)-3-Isopropylmalate <=> 2-Isopropylmaleate + H2O (R04001, EC 4.2.1.33). Catalysed by 3-isopropylmalate/(R)-2-methylmalate dehydratase large subunit: GU3_16050; 3-isopropylmalate/(R)-2-methylmalate dehydratase small subunit: GU3_16055.
3) (2R,3S)-3-Isopropylmalate => 4-Methyl-2-oxopentanoate. (2R,3S)-3-Isopropylmalate + NAD+ <=> (2S)-2-Isopropyl-3-oxosuccinate + NADH + H+ (R04426, EC 1.1.1.85). Catalysed by 3-isopropylmalate dehydrogenase: GU3_16045. Then: 4-Methyl-2-oxopentanoate + CO2 <=> (2S)-2-Isopropyl-3-oxosuccinate (R01652). Non-enzymatic.

Reaction sequence 13:
1) D-Glucose 1-phosphate <=> dTDP-glucose. dTTP + D-Glucose 1-phosphate <=> Diphosphate + dTDP-glucose (R02328, EC 2.7.7.24). Catalysed by glucose-1-phosphate thymidylyltransferase: GU3_12855, GU3_14795.
2) dTDP-glucose <=> dTDP-4-oxo-6-deoxy-D-glucose. dTDP-glucose <=> dTDP-4-oxo-6-deoxy-D-glucose + H2O (R06513, EC 4.2.1.46). Catalysed by dTDP-glucose 4,6-dehydratase: GU3_12860, GU3_14785.
3) dTDP-4-oxo-6-deoxy-D-glucose <=> dTDP-4-dehydro-beta-L-rhamnose (R06514, EC 5.1.3.13). Catalysed by dTDP-4-dehydrorhamnose 3,5-epimerase: GU3_14800.
4) dTDP-4-dehydro-beta-L-rhamnose <=> dTDP-L-rhamnose. dTDP-L-rhamnose + NADP+ <=> dTDP-4-dehydro-beta-L-rhamnose + NADPH + H+ (R02777, EC 1.1.1.133). Catalysed by dTDP-4-dehydrorhamnose reductase: GU3_14790.

Reaction sequence 14:
1) Chorismate <=> Prephenate (R01715, EC 5.4.99.5). Catalysed by chorismate mutase / prephenate dehydratase: GU3_06740; chorismate mutase / prephenate dehydrogenase: tyrA (GU3_13170).
2) Prephenate <=> Phenylpyruvate. Prephenate <=> Phenylpyruvate + H2O + CO2 (R01373, EC 4.2.1.51). Catalysed by chorismate mutase / prephenate dehydratase: GU3_06740.
3) Phenylpyruvate <=> L-Phenylalanine. L-Phenylalanine + 2-Oxoglutarate <=> Phenylpyruvate + L-Glutamate (R00694, EC 2.6.1.57, 2.6.1.9). Catalysed by histidinol-phosphate aminotransferase: GU3_10005, GU3_11280; aromatic-amino-acid transaminase: GU3_10435.

Reaction sequence 15:
1) L-Serine <=> O-Acetyl-L-serine. L-Serine + Acetyl-CoA <=> O-Acetyl-L-serine + CoA (R00586, EC 2.3.1.30). Catalysed by serine O-acetyltransferase: cysE (GU3_03385).

The pathway described above: Biosynthesis of secondary metabolites - Oceanimonas sp. GK1
KEGG pathway oce01110
Class: Pathway map
